One subsystem of Path2Models BMID000000140344, a genome-scale metabolic model of Anaplasma phagocytophilum (strain HZ): 15 reactions and 19 genes.
The model assigns no subsystems; reactions are grouped by the KEGG pathway of their KEGG reaction, so a group may be only a fragment of its pathway. Arrows are two-way because the pipeline did not curate directions.

reaction | equation | compartment | EC | gene rule | PMID
succinyl-CoA:glycine C-succinyltransferase (decarboxylating) | H(+) + glycine + succinyl-CoA(5-) <=> CoA + CO(2) + 5-aminolevulinate | intracellular | 2.3.1.37 | APH_1243 | -
5-aminolevulinate hydro-lyase (adding 5-aminolevulinate and cyclizing; porphobilinogen-forming) | H(+) + 2 H2O + porphobilinogen(1-) <=> 2 5-aminolevulinate | intracellular | 4.2.1.24 | APH_0851 or MetaCyc_GHPM_851_MONOMER | -
(S)-4-Amino-5-oxopentanoate 4,5-aminomutase | 5-aminolevulinate <=> (S)-4-amino-5-oxopentanoic acid zwitterion | intracellular | 5.4.3.8 | MetaCyc_GHPM_482_MONOMER | -
L-glutamate-semialdehyde: NADP+ oxidoreductase(L-glutamyl-tRNA(Glu)-forming) | H(+) + NADPH + L-glutamyl-tRNA(Glu) <=> (S)-4-amino-5-oxopentanoic acid zwitterion + NADP(+) + tRNA(Glu) | intracellular | 1.2.1.70 | - | -
L-glutamate:tRNA(Glu) ligase (AMP-forming) | ATP + L-glutamate + tRNA(Glu) <=> diphosphate(3-) + AMP + L-glutamyl-tRNA(Glu) | intracellular | 6.1.1.17, 6.1.1.24 | APH_0072 or APH_0408 or MetaCyc_GHPM_72_MONOMER or MetaCyc_GHPM_407_MONOMER | -
protoheme IX farnesyltransferase | H2O + heme b + Farnesyl diphosphate <=> diphosphate(3-) + ferroheme o | intracellular | 2.5.1.- | APH_1086 or MetaCyc_GHPM_1086_MONOMER | -
R07412 | ferroheme o <=> heme a | intracellular | - | APH_0123 | -
Coproporphyrinogen:oxygen oxidoreductase(decarboxylating) | 2 H(+) + dioxygen + coproporphyrinogen III(4-) <=> 2 CO(2) + 2 H2O + protoporphyrinogen(2-) | intracellular | 1.3.3.3 | APH_0423 or MetaCyc_GHPM_422_MONOMER | -
Uroporphyrinogen-III carboxy-lyase | 4 H(+) + uroporphyrinogen III(8-) <=> 4 CO(2) + coproporphyrinogen III(4-) | intracellular | 4.1.1.37 | APH_0020 or MetaCyc_GHPM_20_MONOMER | -
Uroporphyrinogen I carboxy-lyase | 4 H(+) + uroporphyrinogen I <=> 4 CO(2) + coproporphyrinogen I | intracellular | 4.1.1.37 | APH_0020 or MetaCyc_GHPM_20_MONOMER | -
coproporphyrinogen-III:S-adenosyl-L-methionine oxidoreductase(decarboxylating) | 2 CO(2) + 2 5'-deoxyadenosine + protoporphyrinogen(2-) + 2 L-methionine zwitterion <=> 2 S-adenosyl-L-methionine + coproporphyrinogen III(4-) | intracellular | 1.3.99.22 | APH_0423 | -
protoporphyrinogen-IX:oxygen oxidoreductase | 3 hydrogen peroxide + Protoporphyrin <=> protoporphyrinogen(2-) + 3 dioxygen | intracellular | 1.3.3.4 | - | -
protoheme ferro-lyase (protoporphyrin-forming) | 2 H(+) + heme b <=> Fe(2+) + Protoporphyrin | intracellular | 4.99.1.1 | APH_0263 or MetaCyc_GHPM_262_MONOMER | -
Hydroxymethylbilane hydro-lyase(cyclizing) | H2O + uroporphyrinogen III(8-) <=> preuroporphyrinogen(8-) | intracellular | 4.2.1.75 | APH_0354 | -
porphobilinogen:(4-[2-carboxyethyl]-3-[carboxymethyl]pyrrol-2-yl)methyltransferase (hydrolysing) | H2O + 4 porphobilinogen(1-) <=> 4 NH4(+) + preuroporphyrinogen(8-) | intracellular | 2.5.1.61, 4.2.1.24, 4.3.1.8 | APH_0746 | -

Subsystem: Porphyrin and chlorophyll metabolism